One subsystem of Brevundimonas-naejangsanensis (paromita98/RECONSTRUCTION-OF-GENOME-SCALE-METABOLIC-MODEL), a genome-scale metabolic model of Brevundimonas naejangsanensis: 3 reactions and 3 genes.

reaction | equation | compartment | EC | gene rule | PMID
O-acetyl-L-homoserine:methanethiol 3-amino-3-carboxypropyltransferase | MTTL + O-Acetyl-L-homoserine → H+ + L-Methionine + Acetate | cytosol | 2.5.1.49 | NZ_CP032707_1_117160_118422 or NZ_CP032707_1_2207076_2208209 | -
O-acetyl-L-homoserine:hydrogen sulfide S-(3-amino-3-carboxypropyl)transferase | O-Acetyl-L-homoserine + H2S → Acetate + Homocysteine | cytosol | 2.5.1.49 | NZ_CP032707_1_117160_118422 or NZ_CP032707_1_2207076_2208209 | -
O3-acetyl-L-serine:thiosulfate 2-amino-2-carboxyethyltransferase (reducing, L-cysteine-forming) | O-Acetyl-L-serine + H2S2O3 + trdrd → H+ + Acetate + Sulfite + L-Cysteine + trdox | cytosol | 2.5.1.49 | NZ_CP032707_1_117160_118422 or NZ_CP032707_1_1770955_1771878 or NZ_CP032707_1_2207076_2208209 | -

Genes: NZ_CP032707_1_117160_118422, NZ_CP032707_1_2207076_2208209, NZ_CP032707_1_1770955_1771878

Subsystem: S-methyl-5-thio-alpha-D-ribose 1-phosphate degradation II